Pathway: beta-Lactam resistance - Streptococcus agalactiae 138spar
KEGG pathway sagc01501
Organism: Streptococcus agalactiae 138spar (Prokaryotes > Bacteria > Bacilli > Streptococcus)
Projected from a reference pathway through KEGG orthologs, so not all of it need apply to this organism.
Class: Human Diseases > Drug resistance: antimicrobial

The beta-lactam antibiotics are the most widely used group of antibiotics, which exert their effect by interfering with the structural crosslinking of peptidoglycans in bacterial cell walls. Over the past decades, a rapid increase in the number of beta-lactam-resistant clinical isolates is observed. Bacterial resistance to beta-lactam antibiotics can be achieved by any of the following strategies: producing inactivating enzymes called beta-lactamases, altering the beta-lactam targets of penicillin-binding proteins (PBPs), reducing transport of beta-lactams into the periplasmic space via changes in porins, and using the mechanisms for exclusion of beta-lactams by way of efflux pumps. Resistance may result from intrinsic properties of organisms, through gene mutations, and through plasmid- and transposon-specified genes.

Interactions and regulation (reference wiring, genes placed by orthology)
* Key: -> activation, -| inhibition, => induced expression, =| repressed expression, --- binding, -+- dissociation, ..> indirect effect, -/- lost interaction, ... state change.
* DN94_00060 [ampC] -| beta-Lactam antibiotics

Genes
* DN94_00060: beta-lactamase [K01467; EC 3.5.2.6]
